blankName (JBiaggi/GECKO): Glycolysis/Gluconeogenesis
Organism: Yarrowia lipolytica CLIB122
42 reactions and 27 genes.

1. acetyl-CoA synthetase nuclear
   acetate [nucleus] + ATP [nucleus] + CoA [nucleus] + 0.00213856 prot_Q6C2Q5 [cytoplasm] -> acetyl-CoA [nucleus] + AMP [nucleus] + diphosphate [nucleus]
   Genes: YALI0F05962g Closed in the default model.

2. alcohol dehydrogenase (ethanol to acetaldehyde)
   NAD + ethanol + 0.003425 prot_Q6CGX5 -> H+_p+1 + NADH + acetaldehyde  (cytoplasm)
   Genes: YALI0A15147g

3. diphosphoglyceromutase (reversible)
   H+_p+1 + 2,3-bisphospho-D-glyceric acid + 1.39512 prot_Q6CFX7 -> 1,3-bisphospho-D-glycerate  (cytoplasm)
   Genes: YALI0B02728g

4. diphosphoglyceromutase
   1,3-bisphospho-D-glycerate + 6.32824 prot_Q6CFX7 -> H+_p+1 + 2,3-bisphospho-D-glyceric acid  (cytoplasm)
   Genes: YALI0B02728g

5. glyceraldehyde-3-phosphate dehydrogenase (reversible)
   H+_p+1 + NADH + 1,3-bisphospho-D-glycerate + 0.115421 prot_Q6CCU7 -> NAD + phosphate + glyceraldehyde 3-phosphate  (cytoplasm)
   Genes: YALI0C06369g

6. triose-phosphate isomerase (reversible)
   glyceraldehyde 3-phosphate + 0.182849 prot_Q6C2T9 -> dihydroxyacetone phosphate  (cytoplasm)
   Genes: YALI0F05214g

7. triose-phosphate isomerase
   dihydroxyacetone phosphate + 0.0148944 prot_Q6C2T9 -> glyceraldehyde 3-phosphate  (cytoplasm)
   Genes: YALI0F05214g

8. fructose-bisphosphate aldolase (reversible)
   dihydroxyacetone phosphate + glyceraldehyde 3-phosphate + 0.77654 prot_Q6C4K5 -> D-fructose 1,6-bisphosphate  (cytoplasm)
   Genes: YALI0E26004g

9. fructose-bisphosphatase
   H2O + D-fructose 1,6-bisphosphate + 2.08039 prot_Q6CGV1 -> D-fructose 6-phosphate + phosphate  (cytoplasm)
   Genes: YALI0A15972g

10. glucose-6-phosphate isomerase (reversible)
   D-fructose 6-phosphate + 0.0264714 prot_Q6C2I1 -> D-glucose 6-phosphate  (cytoplasm)
   Genes: YALI0F07711g

11. glucose-6-phosphate isomerase
   D-glucose 6-phosphate + 0.00622293 prot_Q6C2I1 -> D-fructose 6-phosphate  (cytoplasm)
   Genes: YALI0F07711g

12. phosphofructokinase
   ATP + D-fructose 6-phosphate + 0.0807291 prot_P59680 -> H+_p+1 + ADP + D-fructose 1,6-bisphosphate  (cytoplasm)
   Genes: YALI0D16357g

13. pyruvate decarboxylase (acetoin-forming)
   H+_p+1 + acetaldehyde + pyruvate + 0.0841787 prot_Q6C9L5 -> (R)-acetoin + CO2  (cytoplasm)
   Genes: YALI0D10131g

14. pyruvate decarboxylase (acetoin-forming)
   H+_p+1 + acetaldehyde + pyruvate + 0.088858 prot_Q6CA04 -> (R)-acetoin + CO2  (cytoplasm)
   Genes: YALI0D06930g

15. pyruvate kinase
   H+_p+1 + phosphoenolpyruvate + ADP + 0.0678496 prot_P30614 -> ATP + pyruvate  (cytoplasm)
   Genes: YALI0F09185g

16. fructose-bisphosphate aldolase
   D-fructose 1,6-bisphosphate + 0.172102 prot_Q6C4K5 -> dihydroxyacetone phosphate + glyceraldehyde 3-phosphate  (cytoplasm)
   Genes: YALI0E26004g

17. glyceraldehyde-3-phosphate dehydrogenase
   NAD + phosphate + glyceraldehyde 3-phosphate + 0.0717321 prot_Q6CCU7 -> H+_p+1 + NADH + 1,3-bisphospho-D-glycerate  (cytoplasm)
   Genes: YALI0C06369g

18. phosphoglycerate kinase
   ADP + 1,3-bisphospho-D-glycerate + 0.0129132 prot_P29407 -> ATP + 3-phosphoglycerate  (cytoplasm)
   Genes: YALI0D12400g

19. phosphoglycerate kinase (reversible)
   ATP + 3-phosphoglycerate + 0.0351318 prot_P29407 -> ADP + 1,3-bisphospho-D-glycerate  (cytoplasm)
   Genes: YALI0D12400g

20. phosphoglycerate mutase
   3-phosphoglycerate + 0.0144439 prot_Q6CFX7 -> 2-phospho-D-glyceric acid  (cytoplasm)
   Genes: YALI0B02728g

21. enolase
   2-phospho-D-glyceric acid + 0.50396 prot_Q6C1F3 -> phosphoenolpyruvate + H2O  (cytoplasm)
   Genes: YALI0F16819g

22. enolase (reversible)
   phosphoenolpyruvate + H2O + 0.385693 prot_Q6C1F3 -> 2-phospho-D-glyceric acid  (cytoplasm)
   Genes: YALI0F16819g

23. phosphoglycerate mutase (reversible)
   2-phospho-D-glyceric acid + 1.21443 prot_Q6CFX7 -> 3-phosphoglycerate  (cytoplasm)
   Genes: YALI0B02728g

24. phosphoglucomutase
   D-glucose 6-phosphate + 2.0542 prot_Q6C7B8 -> D-glucose 1-phosphate  (cytoplasm)
   Genes: YALI0E02090g

25. phosphoglucomutase (reversible)
   D-glucose 1-phosphate + 1.24272 prot_Q6C7B8 -> D-glucose 6-phosphate  (cytoplasm)
   Genes: YALI0E02090g

26. aldehyde dehydrogenase (acetaldehyde, NADP)
   acetaldehyde + H2O + NADP(+) + 1.19489 prot_Q6CD79 -> 2 H+_p+1 + acetate + NADPH  (cytoplasm)
   Genes: YALI0C03025g Closed in the default model.

27. acetyl-CoA synthetase
   ATP + acetate + CoA + 0.00213856 prot_Q6C2Q5 -> diphosphate + acetyl-CoA + AMP  (cytoplasm)
   Genes: YALI0F05962g

28. acetaldehyde dehydrogenase
   NAD + acetaldehyde + H2O + 2.17898 prot_Q6C9V7 -> H+_p+1 + NADH + acetate  (cytoplasm)
   Genes: YALI0D07942g Closed in the default model.

29. acetaldehyde dehydrogenase
   NAD + acetaldehyde + H2O + 1.70979 prot_Q6C2W9 -> H+_p+1 + NADH + acetate  (cytoplasm)
   Genes: YALI0F04444g Closed in the default model.

30. acetaldehyde condensation
   2 acetaldehyde + 7.01179 prot_Q6C9L5 -> (R)-acetoin  (cytoplasm)
   Genes: YALI0D10131g

31. acetaldehyde condensation
   2 acetaldehyde + 2.51248 prot_Q6CA04 -> (R)-acetoin  (cytoplasm)
   Genes: YALI0D06930g

32. alcohol dehydrogenase (ethanol to acetaldehyde)
   NAD + ethanol + 0.00343102 prot_Q6CGT5 -> H+_p+1 + NADH + acetaldehyde  (cytoplasm)
   Genes: YALI0A16379g

33. alcohol dehydrogenase (ethanol to acetaldehyde)
   NAD + ethanol + 0.00343778 prot_Q6C7T0 -> H+_p+1 + NADH + acetaldehyde  (cytoplasm)
   Genes: YALI0D25630g

34. alcohol dehydrogenase (ethanol to acetaldehyde)
   NAD + ethanol + 0.00347722 prot_Q6C6P0 -> H+_p+1 + NADH + acetaldehyde  (cytoplasm)
   Genes: YALI0E07766g

35. alcohol dehydrogenase (ethanol to acetaldehyde)
   NAD + ethanol + 0.00345509 prot_F2Z678 -> H+_p+1 + NADH + acetaldehyde  (cytoplasm)
   Genes: YALI0E17787g

36. aldehyde dehydrogenase (acetylaldehyde, NAD)
   H2O [mitochondrion] + NAD [mitochondrion] + acetaldehyde [mitochondrion] + 0.0654201 prot_Q6C7J6 [cytoplasm] -> acetate [mitochondrion] + 2 H+_p+1 [mitochondrion] + NADH [mitochondrion]
   Genes: YALI0E00264g

37. acetyl-CoA synthetase
   acetate [mitochondrion] + ATP [mitochondrion] + CoA [mitochondrion] + 0.00213856 prot_Q6C2Q5 [cytoplasm] -> diphosphate [mitochondrion] + AMP [mitochondrion] + acetyl-CoA [mitochondrion]
   Genes: YALI0F05962g Closed in the default model.

38. mitochondrial alcohol dehydrogenase
   acetaldehyde [mitochondrion] + H+_p+1 [mitochondrion] + NADH [mitochondrion] + 0.406702 prot_Q6BZZ4 [cytoplasm] -> NAD [mitochondrion] + ethanol [mitochondrion]
   Genes: YALI0F29623g

39. aldehyde dehydrogenase (acetylaldehyde, NADP)
   NADP(+) [mitochondrion] + H2O [mitochondrion] + acetaldehyde [mitochondrion] + 0.0654201 prot_Q6C7J6 [cytoplasm] -> NADPH [mitochondrion] + acetate [mitochondrion] + 2 H+_p+1 [mitochondrion]
   Genes: YALI0E00264g Closed in the default model.

40. hexokinase (D-glucose:ATP)
   ATP + D-glucose + 9.84265 prot_F2Z672 -> H+_p+1 + ADP + D-glucose 6-phosphate  (cytoplasm)
   Genes: YALI0B22308g

41. hexokinase (D-glucose:ATP)
   ATP + D-glucose + 0.0971944 prot_Q6C5S9 -> H+_p+1 + ADP + D-glucose 6-phosphate  (cytoplasm)
   Genes: YALI0E15488g

42. phosphoenolpyruvate carboxykinase
   ATP + oxaloacetate + 0.453501 prot_Q6CBN4 -> phosphoenolpyruvate + ADP + CO2  (cytoplasm)
   Genes: YALI0C16995g